One subsystem of Gut microbiome atlas model msp_1102, a genome-scale metabolic model of Firmicutes bacterium CAG:552 (metagenomic species pangenome msp_1102): 3 reactions.
The model file names no subsystems; reactions are grouped by the subsystem or pathway that their identifiers have in BiGG, VMH, KEGG or MetaCyc, so a group may be only a fragment of its pathway.

- NADH + H+ + Aldophosphamide <=> NAD + Alcophosphamide in the cytosol. alcophosphamide:NAD+ oxidoreductase (EC 1.1.1.1), no gene assigned.
- NADH + H+ + 3-Carbamoyl-2-phenylpropionaldehyde => NAD + 2-Phenyl-1,3-propanediol monocarbamate in the cytosol. 2-phenyl-1,3-propanediol monocarbamate:NAD+ oxidoreductase (EC 1.1.1.1), no gene assigned.
- NADH + H+ + 5-Phenyl-1,3-oxazinane-2,4-dione => NAD + 4-Hydroxy-5-phenyltetrahydro-1,3-oxazin-2-one in the cytosol. 4-hydroxy-5-phenyltetrahydro-1,3-oxazin-2-one:NAD+ oxidoreductase (EC 1.1.1.1), no gene assigned.

Subsystem: Drug metabolism - cytochrome P450